One subsystem of AGORA2 Streptococcus mitis bv 2 str F0392, a genome-scale metabolic model of Streptococcus mitis bv 2 str F0392, version 2.01: 4 reactions and 4 genes.

reaction | equation | compartment | EC | gene rule | PMID
Dimethylallyltranstransferase | Dimethylallyl diphosphate + Isopentenyl diphosphate -> Geranyl diphosphate + Diphosphate | cytosol | 2.5.1.1 | unknown gene and HMPREF9178_RS04355 and unknown genes | -
Geranyltranstransferase | Geranyl diphosphate + Isopentenyl diphosphate -> Farnesyl diphosphate + Diphosphate | cytosol | 2.5.1.10 | (unknown gene and HMPREF9178_RS04355 and unknown genes or HMPREF9178_RS04355 | -
Farnesyltranstransferase (Trans, Trans, Cis-Geranylgeranyl Diphosphate-Generating) | Farnesyl diphosphate + Isopentenyl diphosphate -> Diphosphate + trans,trans,cis-Geranylgeranyl diphosphate | cytosol | 2.5.1.- | HMPREF9178_RS09660 | -
Squalene epoxidase (nad[c]) | H+ + NADH + O2 + squalene -> (S)-2,3-epoxysqualene + H2O + NAD+ | cytosol | - | WP_000286403.1 or WP_000974735.1 | -

Genes: HMPREF9178_RS04355, HMPREF9178_RS09660, WP_000286403.1, WP_000974735.1

Subsystem: Cholesterol metabolism